One subsystem of AAA028A23_SEED_model (celawson87/reverseEcology), a genome-scale metabolic model of an organism or community that the file does not name: 27 reactions and 12 genes.
The model file names no subsystems; reactions are grouped by the subsystem or pathway that their identifiers have in BiGG, VMH, KEGG or MetaCyc, so a group may be only a fragment of its pathway.

1. Deoxyguanosine:orthophosphate ribosyltransferase, EC 2.4.2.4
   H+ + Phosphate + Deoxyguanosine <=> Guanine + deoxyribose-1-phosphate  (cytosol_0)
   Genes: kb|g.261713.CDS.164

2. guanosine:orthophosphate ribosyltransferase, EC 2.4.2.15
   H+ + Phosphate + Guanosine <=> Ribose 1-phosphate + Guanine  (cytosol_0)
   Genes: kb|g.261713.CDS.164

3. Xanthosine:orthophosphate ribosyltransferase, EC 2.4.2.1
   H+ + Xanthosine + Phosphate <=> Ribose 1-phosphate + XAN  (cytosol_0)
   Genes: kb|g.261713.CDS.164

4. Adenosine:orthophosphate ribosyltransferase, EC 2.4.2.1
   H+ + Adenosine + Phosphate <=> Ribose 1-phosphate + Adenine  (cytosol_0)
   Genes: kb|g.261713.CDS.164

5. AMP:pyrophosphate phosphoribosyltransferase, EC 2.4.2.7
   Adenine + PRPP => AMP + PPi  (cytosol_0)
   Genes: kb|g.261713.CDS.47

6. Deoxyadenosine:orthophosphate ribosyltransferase, EC 2.4.2.4
   Deoxyadenosine + H+ + Phosphate <=> Adenine + deoxyribose-1-phosphate  (cytosol_0)
   Genes: kb|g.261713.CDS.164

7. Deoxyinosine:orthophosphate ribosyltransferase, EC 2.4.2.4
   H+ + Deoxyinosine + Phosphate <=> HYXN + deoxyribose-1-phosphate  (cytosol_0)
   Genes: kb|g.261713.CDS.164

8. inosine:orthophosphate ribosyltransferase, EC 2.4.2.15
   Inosine + H+ + Phosphate <=> Ribose 1-phosphate + HYXN  (cytosol_0)
   Genes: kb|g.261713.CDS.164

9. Deoxyadenosine aminohydrolase, EC 3.5.4.4
   Deoxyadenosine + H+ + H2O => NH3 + Deoxyinosine  (cytosol_0)
   Genes: kb|g.261713.CDS.169

10. ATP:GTP 3'-pyrophosphotransferase, EC 2.7.6.5
   ATP + GTP <=> AMP + Guanosine 5'-triphosphate,3'-diphosphate  (cytosol_0)
   Genes: kb|g.261713.CDS.3

11. ATP:AMP phosphotransferase, EC 2.7.4.3
   dAMP + ATP <=> dADP + ADP  (cytosol_0)
   Genes: kb|g.261713.CDS.217

12. ATP:nucleoside-diphosphate phosphatransferase, EC 2.7.4.6
   ATP + dADP <=> dATP + ADP  (cytosol_0)
   Genes: kb|g.261713.CDS.520

13. ATP:adenosine 5'-phosphotransferase, EC 2.7.1.20
   ATP + Adenosine <=> AMP + ADP  (cytosol_0)
   Genes: kb|g.261713.CDS.302

14. ATP:(d)GMP phosphotransferase, EC 2.7.4.8
   ATP + GMP <=> ADP + GDP  (cytosol_0)
   Genes: kb|g.261713.CDS.29

15. 1-(5'-Phosphoribosyl)-5-amino-4-(N-succinocarboxamide)-imidazole, EC 4.3.2.2
   SAICAR <=> AICAR + Fumarate  (cytosol_0)
   Genes: kb|g.261713.CDS.650

16. N6-(1,2-Dicarboxyethyl)AMP AMP-lyase, EC 4.3.2.2
   Adenylosuccinate <=> AMP + Fumarate  (cytosol_0)
   Genes: kb|g.261713.CDS.650

17. Adenosine aminohydrolase, EC 3.5.4.4
   H+ + H2O + Adenosine => Inosine + NH3  (cytosol_0)
   Genes: kb|g.261713.CDS.169

18. ATP:nucleoside-diphosphate phosphatransferase, EC 2.7.4.6
   ATP + IDP <=> ITP + ADP  (cytosol_0)
   Genes: kb|g.261713.CDS.520

19. IMP:NAD+ oxidoreductase, EC 1.1.1.205
   IMP + H2O + NAD <=> H+ + XMP + NADH  (cytosol_0)
   Genes: kb|g.261713.CDS.189 or kb|g.261713.CDS.629

20. ATP:AMP phosphotransferase, EC 2.7.4.3
   AMP + ATP <=> 2 ADP  (cytosol_0)
   Genes: kb|g.261713.CDS.217

21. IMP:L-aspartate ligase (GDP-forming), EC 6.3.4.4
   IMP + L-Aspartate + GTP => 2 H+ + Phosphate + Adenylosuccinate + GDP  (cytosol_0)
   Genes: kb|g.261713.CDS.651

22. ATP:(d)GMP phosphotransferase, EC 2.7.4.8
   dGMP + ATP <=> dGDP + ADP  (cytosol_0)
   Genes: kb|g.261713.CDS.29

23. ATP:nucleoside-diphosphate phosphatransferase, EC 2.7.4.6
   ATP + dGDP <=> dGTP + ADP  (cytosol_0)
   Genes: kb|g.261713.CDS.520

24. ATP:nucleoside-diphosphate phosphatransferase, EC 2.7.4.6
   ATP + GDP <=> GTP + ADP  (cytosol_0)
   Genes: kb|g.261713.CDS.520

25. ATP phosphohydrolase (protein-secreting), EC 3.6.3.50
   ATP + H2O => H+ + Phosphate + ADP  (cytosol_0)
   Genes: unknown gene

26. rxn04457
   H+ + 5-Hydroxy-2-oxo-4-ureido-2,5-dihydro-1H-imidazole-5-carboxylate => CO2 + (R)-Allantoin  (cytosol_0)
   Genes: unknown gene

27. rxn04456, EC 4.1.1.-
   H+ + 5-Hydroxy-2-oxo-4-ureido-2,5-dihydro-1H-imidazole-5-carboxylate => Allantoin + CO2  (cytosol_0)
   Genes: unknown gene

Subsystem: Purine metabolism